PHAs Metabolism in an organism or community that the file does not name
Subsystem of SRR9222281.asm1 (Gibbons-Lab/2021_microbiome_course_data), a genome-scale metabolic model of an organism or community that the file does not name. It holds 73 reactions and 3 genes.
The model file names no subsystems; reactions are grouped by the subsystem or pathway that their identifiers have in BiGG, VMH, KEGG or MetaCyc, so a group may be only a fragment of its pathway.

1. 3 Hydroxyacyl ACPCoA Transacylase
   (R)-3-Hydroxyoctanoyl-[acyl-carrier protein] + CoA <-> Acyl carrier protein + (R)-Hydroxyoctanoyl-CoA  (cytosol)

2. R hydroxy acyl CoA thioesterase  C80
   (R)-Hydroxyoctanoyl-CoA + H2O -> 3 hydroxyoctanoic acid + CoA + H+  (cytosol)
   Genes: k141_1125_41

3. R 3 Hydroxyacid Acyl CoA Synthetase  C80
   3 hydroxyoctanoic acid + ATP + CoA -> (R)-Hydroxyoctanoyl-CoA + AMP + Diphosphate  (cytosol)
   Genes: k141_2288_194

4. 3R  3 Hydroxyacyl CoANADP oxidoreductase, EC 1.1.1.36
   3-Oxooctanoyl-CoA + H+ + NADPH <-> (R)-Hydroxyoctanoyl-CoA + NADP+  (cytosol)
   Genes: k141_2029_3

5. R 3 Hydroxyacid Acyl CoA Synthetase  C40
   ATP + (R)-3-Hydroxybutanoate + CoA -> (R)-3-Hydroxybutyryl-CoA + AMP + Diphosphate  (cytosol)
   Genes: k141_2288_194

6. 3 Hydroxy 4 Acetylthiobutanoyl CoA Hydrolase
   3 Hydroxy 4 acetylthiobutanyl CoA + H2O -> 3 Hydroxy 4 acetylthiobutanoic acid + CoA + H+  (cytosol)
   Genes: k141_1125_41

7. 3R  3 Hydroxyacyl CoANADP oxidoreductase, EC 1.1.1.36
   3-Oxodecanoyl-CoA + H+ + NADPH <-> (R)-Hydroxydecanoyl-CoA + NADP+  (cytosol)
   Genes: k141_2029_3

8. R hydroxy acyl CoA thioesterase  C100
   (R)-Hydroxydecanoyl-CoA + H2O -> 3 hydroxydecanoic acid + CoA + H+  (cytosol)
   Genes: k141_1125_41

9. R 3 Hydroxyacid Acyl CoA Synthetase  C100
   3 hydroxydecanoic acid + ATP + CoA -> (R)-Hydroxydecanoyl-CoA + AMP + Diphosphate  (cytosol)
   Genes: k141_2288_194

10. 3R  3 Hydroxyacyl CoANADP oxidoreductase
   3 oxo 4Z decenoyl CoA + H+ + NADPH <-> 3 Hydroxy 4Z decenoyl CoA + NADP+  (cytosol)
   Genes: k141_2029_3

11. 3 hydroxyacyl Coa dehydratase   R  3 hydroxy  4Z  decenyl CoA
   3 Hydroxy 4Z decenoyl CoA <-> 2 trans 4 cis decadienoyl CoA + H2O  (cytosol)

12. R hydroxy phenyl acyl CoA thioesterase  C101
   3 Hydroxy 4Z decenoyl CoA + H2O -> 3 Hydroxy 4Z decenic acid + CoA + H+  (cytosol)
   Genes: k141_1125_41

13. R 3 Hydroxyacid Acyl CoA Synthetase  C101
   3 Hydroxy 4Z decenic acid + ATP + CoA -> 3 Hydroxy 4Z decenoyl CoA + AMP + Diphosphate  (cytosol)
   Genes: k141_2288_194

14. R  Hydroxyacyl CoANADP oxidoreductase
   3-Oxododecanoyl-CoA + H+ + NADPH <-> (R)-3-Hydroxydodecanoyl-CoA + NADP+  (cytosol)
   Genes: k141_2029_3

15. R hydroxy acyl CoA thioesterase  C120
   (R)-3-Hydroxydodecanoyl-CoA + H2O -> 3 Hydroxydodecanoic acid + CoA + H+  (cytosol)
   Genes: k141_1125_41

16. R 3 Hydroxyacid Acyl CoA Synthetase  C120
   3 Hydroxydodecanoic acid + ATP + CoA -> (R)-3-Hydroxydodecanoyl-CoA + AMP + Diphosphate  (cytosol)
   Genes: k141_2288_194

17. R  Hydroxyacyl CoANADP oxidoreductase
   3 oxo 5Z dodedecenyl CoA + H+ + NADPH <-> (R)-Hydroxydodecanoyl-5-en-CoA + NADP+  (cytosol)
   Genes: k141_2029_3

18. R hydroxy acyl CoA thioesterase  C121
   (R)-Hydroxydodecanoyl-5-en-CoA + H2O -> 3 Hydroxydodecanoic 5 en acid + CoA + H+  (cytosol)
   Genes: k141_1125_41

19. R 3 Hydroxyacid Acyl CoA Synthetase  C121
   3 Hydroxydodecanoic 5 en acid + ATP + CoA -> (R)-Hydroxydodecanoyl-5-en-CoA + AMP + Diphosphate  (cytosol)
   Genes: k141_2288_194

20. R  Hydroxyacyl CoANADP oxidoreductase
   3 oxo 6Z dodedecenyl CoA + H+ + NADPH <-> 3 hydroxy 6Z dodedecenyl CoA + NADP+  (cytosol)
   Genes: k141_2029_3

21. R hydroxy acyl CoA thioesterase  C121d6
   3 hydroxy 6Z dodedecenyl CoA + H2O -> 3 Hydroxydodecanoic 6 en acid + CoA + H+  (cytosol)
   Genes: k141_1125_41

22. R 3 Hydroxyacid Acyl CoA Synthetase  C121d6
   3 Hydroxydodecanoic 6 en acid + ATP + CoA -> 3 hydroxy 6Z dodedecenyl CoA + AMP + Diphosphate  (cytosol)
   Genes: k141_2288_194

23. 3R  3 Hydroxyacyl CoANADP oxidoreductase, EC 1.1.1.36
   3-Oxotetradecanoyl-CoA + H+ + NADPH <-> (R)-3-hydroxytetradecanoyl-coa + NADP+  (cytosol)
   Genes: k141_2029_3

24. R hydroxy acyl CoA thioesterase  C140
   (R)-3-hydroxytetradecanoyl-coa + H2O -> 3 Hydroxytetradecanoic acid + CoA + H+  (cytosol)
   Genes: k141_1125_41

25. R 3 Hydroxyacid Acyl CoA Synthetase  C140
   3 Hydroxytetradecanoic acid + ATP + CoA -> (R)-3-hydroxytetradecanoyl-coa + AMP + Diphosphate  (cytosol)
   Genes: k141_2288_194

26. R  Hydroxyacyl CoANADP oxidoreductase
   3 oxo 5Z tetradecenyl CoA + H+ + NADPH <-> 3 hydroxy 5Z tetradecenyl CoA + NADP+  (cytosol)
   Genes: k141_2029_3

27. R hydroxy acyl CoA thioesterase  C141
   3 hydroxy 5Z tetradecenyl CoA + H2O -> 3 hydroxy 5Z tetradecenic acid + CoA + H+  (cytosol)
   Genes: k141_1125_41

28. R 3 Hydroxyacid Acyl CoA Synthetase  C141
   3 hydroxy 5Z tetradecenic acid + ATP + CoA -> 3 hydroxy 5Z tetradecenyl CoA + AMP + Diphosphate  (cytosol)
   Genes: k141_2288_194

29. R  Hydroxyacyl CoANADP oxidoreductase
   3 oxo 7Z tetradecenyl CoA + H+ + NADPH <-> (R)-3-hydroxy-cis-myristol-7-eoyl-CoA + NADP+  (cytosol)
   Genes: k141_2029_3

30. R hydroxy acyl CoA thioesterase  C141
   (R)-3-hydroxy-cis-myristol-7-eoyl-CoA + H2O -> 3 hydroxy cis myristol 7 en + CoA + H+  (cytosol)
   Genes: k141_1125_41

31. R 3 Hydroxyacid Acyl CoA Synthetase  C141
   3 hydroxy cis myristol 7 en + ATP + CoA -> (R)-3-hydroxy-cis-myristol-7-eoyl-CoA + AMP + Diphosphate  (cytosol)
   Genes: k141_2288_194

32. R  Hydroxyacyl CoANADP oxidoreductase
   3 oxo 5Z 8Z tetradec dienyl CoA + H+ + NADPH <-> 3 hydroxy 5Z 8Z tetradecedienyl CoA + NADP+  (cytosol)
   Genes: k141_2029_3

33. R hydroxy acyl CoA thioesterase  C142
   3 hydroxy 5Z 8Z tetradecedienyl CoA + H2O -> 3 hydroxy 5Z 8Z tetradecedienic acid + CoA + H+  (cytosol)
   Genes: k141_1125_41

34. R 3 Hydroxyacid Acyl CoA Synthetase  C142
   3 hydroxy 5Z 8Z tetradecedienic acid + ATP + CoA -> 3 hydroxy 5Z 8Z tetradecedienyl CoA + AMP + Diphosphate  (cytosol)
   Genes: k141_2288_194

35. 3R  3 Hydroxyacyl CoANADP oxidoreductase, EC 1.1.1.36
   3-Oxohexanoyl-CoA + H+ + NADPH <-> (R)-Hydroxyhexanoyl-CoA + NADP+  (cytosol)
   Genes: k141_2029_3

36. R hydroxy acyl CoA thioesterase  C60
   (R)-Hydroxyhexanoyl-CoA + H2O -> 3 hydroxyhexanoic acid + CoA + H+  (cytosol)
   Genes: k141_1125_41

37. R 3 Hydroxyacid Acyl CoA Synthetase  C60
   3 hydroxyhexanoic acid + ATP + CoA -> (R)-Hydroxyhexanoyl-CoA + AMP + Diphosphate  (cytosol)
   Genes: k141_2288_194

38. 3R  3 Hydroxyacyl CoANADP oxidoreductase
   3 oxoheptanoyl CoA + H+ + NADPH <-> 3 Hydroxyheptanoyl CoA + NADP+  (cytosol)
   Genes: k141_2029_3

39. R hydroxy acyl CoA thioesterase  C70
   3 Hydroxyheptanoyl CoA + H2O -> 3 hydroxyheptanoic acid + CoA + H+  (cytosol)
   Genes: k141_1125_41

40. R 3 Hydroxyacid Acyl CoA Synthetase  C70
   3 hydroxyheptanoic acid + ATP + CoA -> 3 Hydroxyheptanoyl CoA + AMP + Diphosphate  (cytosol)
   Genes: k141_2288_194

41. 3R  3 Hydroxyacyl CoANADP oxidoreductase
   3 Oxononanoyl CoA + H+ + NADPH <-> 3 Hydroxynonanoyl CoA + NADP+  (cytosol)
   Genes: k141_2029_3

42. R hydroxy acyl CoA thioesterase  C90
   3 Hydroxynonanoyl CoA + H2O -> 3 hydroxynonanoic acid + CoA + H+  (cytosol)
   Genes: k141_1125_41

43. R 3 Hydroxyacid Acyl CoA Synthetase  C90
   3 hydroxynonanoic acid + ATP + CoA -> 3 Hydroxynonanoyl CoA + AMP + Diphosphate  (cytosol)
   Genes: k141_2288_194

44. R  Hydroxyacyl CoANADP oxidoreductase
   3 Oxophenyldecanoyl CoA + H+ + NADPH <-> 3 Hydroxyphenyldecanoyl CoA + NADP+  (cytosol)
   Genes: k141_2029_3

45. R hydroxy phenyl acyl CoA thioesterase  Phenyl C100
   3 Hydroxyphenyldecanoyl CoA + H2O -> 3 Hydroxy 10 phenyldecanoic acid + CoA + H+  (cytosol)
   Genes: k141_1125_41

46. R 3 Hydroxyacid Acyl CoA Synthetase  Phenyl C100
   3 Hydroxy 10 phenyldecanoic acid + ATP + CoA -> 3 Hydroxyphenyldecanoyl CoA + AMP + Diphosphate  (cytosol)
   Genes: k141_2288_194

47. R  Hydroxyacyl CoANADP oxidoreductase
   3 Oxophenylbutanoyl CoA + H+ + NADPH <-> 3 Hydroxyphenylbutanoyl CoA + NADP+  (cytosol)
   Genes: k141_2029_3

48. R hydroxy phenyl acyl CoA thioesterase  Phenyl C40
   3 Hydroxyphenylbutanoyl CoA + H2O -> 3 Hydroxyphenylbutanoic acid + CoA + H+  (cytosol)
   Genes: k141_1125_41

49. R 3 Hydroxyacid Acyl CoA Synthetase  Phenyl C40
   3 Hydroxyphenylbutanoic acid + ATP + CoA -> 3 Hydroxyphenylbutanoyl CoA + AMP + Diphosphate  (cytosol)
   Genes: k141_2288_194

50. R  Hydroxyacyl CoANADP oxidoreductase
   3 Oxophenylpentanoyl CoA + H+ + NADPH <-> 3 Hydroxyphenylpentanoyl CoA + NADP+  (cytosol)
   Genes: k141_2029_3

51. R hydroxy phenyl acyl CoA thioesterase  Phenyl C50
   3 Hydroxyphenylpentanoyl CoA + H2O -> 3 Hydroxy 5 phenylpentanoic acic + CoA + H+  (cytosol)
   Genes: k141_1125_41

52. R 3 Hydroxyacid Acyl CoA Synthetase  Phenyl C50
   3 Hydroxy 5 phenylpentanoic acic + ATP + CoA -> 3 Hydroxyphenylpentanoyl CoA + AMP + Diphosphate  (cytosol)
   Genes: k141_2288_194

53. R  Hydroxyacyl CoANADP oxidoreductase
   3 Oxophenylhexanoyl CoA + H+ + NADPH <-> 3 Hydroxyphenylhexanoyl CoA + NADP+  (cytosol)
   Genes: k141_2029_3

54. R hydroxy phenyl acyl CoA thioesterase  Phenyl C60
   3 Hydroxyphenylhexanoyl CoA + H2O -> 3 Hydroxy 6 phenylhexanoic acid + CoA + H+  (cytosol)
   Genes: k141_1125_41

55. R 3 Hydroxyacid Acyl CoA Synthetase  Phenyl C60
   3 Hydroxy 6 phenylhexanoic acid + ATP + CoA -> 3 Hydroxyphenylhexanoyl CoA + AMP + Diphosphate  (cytosol)
   Genes: k141_2288_194

56. R  Hydroxyacyl CoANADP oxidoreductase
   3 Oxophenylheptanoyl CoA + H+ + NADPH <-> 3 Hydroxyphenylheptanoyl CoA + NADP+  (cytosol)
   Genes: k141_2029_3

57. R hydroxy phenyl acyl CoA thioesterase  Phenyl C70
   3 Hydroxyphenylheptanoyl CoA + H2O -> 3 Hydroxy 7 phenylheptanoic acid + CoA + H+  (cytosol)
   Genes: k141_1125_41

58. R 3 Hydroxyacid Acyl CoA Synthetase  Phenyl C70
   3 Hydroxy 7 phenylheptanoic acid + ATP + CoA -> 3 Hydroxyphenylheptanoyl CoA + AMP + Diphosphate  (cytosol)
   Genes: k141_2288_194

59. R  Hydroxyacyl CoANADP oxidoreductase
   3 Oxophenyloctanoyl CoA + H+ + NADPH <-> 3 Hydroxyphenyloctanoyl CoA + NADP+  (cytosol)
   Genes: k141_2029_3

60. R hydroxy phenyl acyl CoA thioesterase  Phenyl C80
   3 Hydroxyphenyloctanoyl CoA + H2O -> 3 Hydroxy 8 phenyloctanoic acid + CoA + H+  (cytosol)
   Genes: k141_1125_41

61. R 3 Hydroxyacid Acyl CoA Synthetase  Phenyl C80
   3 Hydroxy 8 phenyloctanoic acid + ATP + CoA -> 3 Hydroxyphenyloctanoyl CoA + AMP + Diphosphate  (cytosol)
   Genes: k141_2288_194

62. R  Hydroxyacyl CoANADP oxidoreductase
   3 Oxophenylnonanoyl CoA + H+ + NADPH <-> 3 Hydroxyphenylnonanoyl CoA + NADP+  (cytosol)
   Genes: k141_2029_3

63. R hydroxy phenyl acyl CoA thioesterase  Phenyl C90
   3 Hydroxyphenylnonanoyl CoA + H2O -> 3 Hydroxy 9 phenylnonanoic acid + CoA + H+  (cytosol)
   Genes: k141_1125_41

64. R 3 Hydroxyacid Acyl CoA Synthetase  Phenyl C90
   3 Hydroxy 9 phenylnonanoic acid + ATP + CoA -> 3 Hydroxyphenylnonanoyl CoA + AMP + Diphosphate  (cytosol)
   Genes: k141_2288_194

65. R  Hydroxyacyl CoANADP oxidoreductase
   3 Oxo 6 acetylthiohexanoyl CoA + H+ + NADPH <-> 3 Hydroxy 6 acetylthiohexanoyl CoA + NADP+  (cytosol)
   Genes: k141_2029_3

66. R hydroxy acetylthio acyl CoA thioesterase  Acetylthio C60
   3 Hydroxy 6 acetylthiohexanoyl CoA + H2O -> 3 Hydroxy 6acetylthiohexanoic acid + CoA + H+  (cytosol)
   Genes: k141_1125_41

67. R 3 Hydroxyacid Acyl CoA Synthetase  Acetylthio C60
   3 Hydroxy 6acetylthiohexanoic acid + ATP + CoA -> 3 Hydroxy 6 acetylthiohexanoyl CoA + AMP + Diphosphate  (cytosol)
   Genes: k141_2288_194

68. R 3 Hydroxyacid Acyl CoA Synthetase  C160
   3 Hydroxyhexadecanoic acid + ATP + CoA -> 3 Hydroxyhexadecanoyl CoA + AMP + Diphosphate  (cytosol)
   Genes: k141_2288_194

69. R hydroxy acyl CoA thioesterase  C160
   3 Hydroxyhexadecanoyl CoA + H2O -> 3 Hydroxyhexadecanoic acid + CoA + H+  (cytosol)
   Genes: k141_1125_41

70. R 3 Hydroxyacid Acyl CoA Synthetase  C50
   3 Hydroxypentanoic acid + ATP + CoA -> 3 Hydroxpypentoyl CoA + AMP + Diphosphate  (cytosol)
   Genes: k141_2288_194

71. R hydroxy acyl CoA thioesterase  C50
   3 Hydroxpypentoyl CoA + H2O -> 3 Hydroxypentanoic acid + CoA + H+  (cytosol)
   Genes: k141_1125_41

72. R 3 Hydroxyacid Acyl CoA Synthetase  Acetylthio C40
   3 Hydroxy 4 acetylthiobutanoic acid + ATP + CoA -> 3 Hydroxy 4 acetylthiobutanyl CoA + AMP + Diphosphate  (cytosol)
   Genes: k141_2288_194

73. R hydroxy acetylthio acyl CoA thioesterase  Acetylthio C40
   3 Hydroxy 4 acetylthiobutanyl CoA + H2O -> 3 Hydroxy 4 acetylthiobutanoic acid + CoA + H+  (cytosol)
   Genes: k141_1125_41

Genes: k141_2288_194, k141_1125_41, k141_2029_3